Peptide metabolism in Streptococcus pneumoniae SP3 BS71
Subsystem of AGORA2 Streptococcus pneumoniae SP3 BS71, a genome-scale metabolic model of Streptococcus pneumoniae SP3 BS71, version 2.01. It holds 18 reactions and 2 genes.

reaction | equation | compartment | EC | gene rule | PMID
Hydrolysis of L-alanyl-L-aspartate | L-alanyl-L-aspartate + Water <-> L-alanine + L-aspartate | cytosol | 3.4.11.23 | CGSSP3BS71_RS19450 or CGSSP3BS71_RS13120 | -
Hydrolysis of L-alanyl-L-glutamine | L-alanyl-L-glutamine + Water <-> L-alanine + L-glutamine | cytosol | 3.4.11.23 | CGSSP3BS71_RS19450 or CGSSP3BS71_RS13120 | -
Hydrolysis of L-alanyl-L-glutamate | L-alanyl-L-glutamate + Water <-> L-alanine + L-glutamate | cytosol | 3.4.11.23 | CGSSP3BS71_RS19450 or CGSSP3BS71_RS13120 | -
Hydrolysis of L-alanylglycine | L-alanylglycine + Water <-> L-alanine + Glycine | cytosol | 3.4.11.23 | CGSSP3BS71_RS19450 or CGSSP3BS71_RS13120 | -
Hydrolysis of L-alanyl-L-histidine | L-alanyl-L-histidine + Water <-> L-alanine + L-histidine | cytosol | 3.4.11.23 | CGSSP3BS71_RS19450 or CGSSP3BS71_RS13120 | -
Hydrolysis of L-alanyl-L-leucine | L-alanyl-L-leucine + Water <-> L-alanine + L-leucine | cytosol | 3.4.11.23 | CGSSP3BS71_RS19450 or CGSSP3BS71_RS13120 | -
Hydrolysis of L-alanyl-L-threonine | L-alanyl-L-threonine + Water <-> L-alanine + L-threonine | cytosol | 3.4.11.23 | CGSSP3BS71_RS19450 or CGSSP3BS71_RS13120 | -
Hydrolysis of L-methionyl-L-alanine | Water + L-methionyl-L-alanine <-> L-alanine + L-methionine | cytosol | 3.4.11.23 | CGSSP3BS71_RS19450 or CGSSP3BS71_RS13120 | -
Hydrolysis of Glycyl-L-methionine | Glycyl-L-methionine + Water <-> Glycine + L-methionine | cytosol | 3.4.11.23 | CGSSP3BS71_RS19450 or CGSSP3BS71_RS13120 | -
Hydrolysis of Glycyl-L-asparagine | Glycyl-L-asparagine + Water <-> L-asparagine + Glycine | cytosol | 3.4.11.23 | CGSSP3BS71_RS19450 or CGSSP3BS71_RS13120 | -
Hydrolysis of Glycyl-L-aspartate | Glycyl-L-aspartate + Water <-> L-aspartate + Glycine | cytosol | 3.4.11.23 | CGSSP3BS71_RS19450 or CGSSP3BS71_RS13120 | -
Hydrolysis of Glycyl-L-glutamine | Glycyl-L-glutamine + Water <-> L-glutamine + Glycine | cytosol | 3.4.11.23 | CGSSP3BS71_RS19450 or CGSSP3BS71_RS13120 | -
Hydrolysis of Glycyl-L-glutamate | Glycyl-L-glutamate + Water <-> L-glutamate + Glycine | cytosol | 3.4.11.23 | CGSSP3BS71_RS19450 or CGSSP3BS71_RS13120 | -
Hydrolysis of Glycylleucine | Glycylleucine + Water <-> Glycine + L-leucine | cytosol | 3.4.11.2 | CGSSP3BS71_RS19450 or CGSSP3BS71_RS13120 | -
Hydrolysis of Glycylphenylalanine | Glycylphenylalanine + Water <-> Glycine + L-phenylalanine | cytosol | 3.4.11.2 | CGSSP3BS71_RS19450 or CGSSP3BS71_RS13120 | -
Hydrolysis of Prolylglycine | Glycylproline + Water <-> Glycine + L-proline | cytosol | 3.4.13.18 | CGSSP3BS71_RS19450 or CGSSP3BS71_RS13120 | -
Hydrolysis of Glycyl-L-tyrosine | Glycyl-L-tyrosine + Water <-> Glycine + L-tyrosine | cytosol | 3.4.11.23 | CGSSP3BS71_RS19450 or CGSSP3BS71_RS13120 | -
Gly-Cys aminopeptidase | Gly-Cys + Water -> L-cysteine + Glycine | cytosol | - | CGSSP3BS71_RS19450 or CGSSP3BS71_RS13120 | -

Genes: CGSSP3BS71_RS19450, CGSSP3BS71_RS13120